C_beijerinckii_13821 (DriesClose/Validation-PaRMMoSaHN): firefly bioluminescence
Organism: an organism or community that the file does not name
16 reactions and 15 genes.

1. cellobiose glucohydrolase, EC 3.2.1.21
   H2O + CELB => 2 beta-D-Glucose  (cytosol)
   Genes: EGBHEG_06150 or EGBHEG_06940 or EGBHEG_07695 or EGBHEG_07935 or EGBHEG_08315 or EGBHEG_08360 or EGBHEG_08370 or EGBHEG_11200 or EGBHEG_11425 or EGBHEG_12800 or EGBHEG_13035 or EGBHEG_15260 or EGBHEG_20945 or EGBHEG_26220

2. cellobiose glucohydrolase, EC 3.2.1.21
   H2O + CELB => 2 D-Glucose  (cytosol)
   Genes: EGBHEG_06150 or EGBHEG_06940 or EGBHEG_07695 or EGBHEG_07935 or EGBHEG_08315 or EGBHEG_08360 or EGBHEG_08370 or EGBHEG_11200 or EGBHEG_11425 or EGBHEG_12800 or EGBHEG_13035 or EGBHEG_15260 or EGBHEG_20945 or EGBHEG_26220

3. beta-glucosidase (methyl-alpha-D-glucoside), EC 3.2.1.21
   H2O + alpha-Methyl-D-glucoside <=> D-Glucose + Methanol  (cytosol)
   Genes: EGBHEG_06150 or EGBHEG_06940 or EGBHEG_07695 or EGBHEG_07935 or EGBHEG_08315 or EGBHEG_08360 or EGBHEG_08370 or EGBHEG_11200 or EGBHEG_11425 or EGBHEG_12800 or EGBHEG_13035 or EGBHEG_15260 or EGBHEG_20945 or EGBHEG_26220

4. beta-glucosidase, EC 3.2.1.21
   H2O + beta-Methylglucoside <=> D-Glucose + Methanol  (cytosol)
   Genes: EGBHEG_06150 or EGBHEG_06940 or EGBHEG_07695 or EGBHEG_07935 or EGBHEG_08315 or EGBHEG_08360 or EGBHEG_08370 or EGBHEG_11200 or EGBHEG_11425 or EGBHEG_12800 or EGBHEG_13035 or EGBHEG_15260 or EGBHEG_20945 or EGBHEG_26220

5. beta-D-Glucosyl-2-coumarinate glucohydrolase, EC 3.2.1.21
   H2O + beta-D-Glucosyl-2-coumarinate => D-Glucose + 2-Coumarinate  (cytosol)
   Genes: EGBHEG_06150 or EGBHEG_06940 or EGBHEG_07695 or EGBHEG_07935 or EGBHEG_08315 or EGBHEG_08360 or EGBHEG_08370 or EGBHEG_11200 or EGBHEG_11425 or EGBHEG_12800 or EGBHEG_13035 or EGBHEG_15260 or EGBHEG_20945 or EGBHEG_26220

6. D-Glucoside glucohydrolase, EC 3.2.1.21
   H2O + D-Glucoside => D-Glucose + ROH  (cytosol)
   Genes: EGBHEG_06150 or EGBHEG_06940 or EGBHEG_07695 or EGBHEG_07935 or EGBHEG_08315 or EGBHEG_08360 or EGBHEG_08370 or EGBHEG_11200 or EGBHEG_11425 or EGBHEG_12800 or EGBHEG_13035 or EGBHEG_15260 or EGBHEG_20945 or EGBHEG_26220

7. Photinus-luciferin:oxygen 4-oxidoreductase(decarboxylating,ATP-hydrolysing), EC 1.13.12.7
   O2 + ATP + Photinus luciferin => PPi + 2 H+ + CO2 + AMP + Oxidized Photinus luciferin + hn  (cytosol)
   Genes: EGBHEG_01720
   KEGG R04036; MetaNetX MNXR108609

8. Cyanoglycoside glucohydrolase, EC 3.2.1.21
   H2O + Cyanoglycoside => D-Glucose + Cyanohydrin  (cytosol)
   Genes: EGBHEG_06150 or EGBHEG_06940 or EGBHEG_07695 or EGBHEG_07935 or EGBHEG_08315 or EGBHEG_08360 or EGBHEG_08370 or EGBHEG_11200 or EGBHEG_11425 or EGBHEG_12800 or EGBHEG_13035 or EGBHEG_15260 or EGBHEG_20945 or EGBHEG_26220
   KEGG R04949; MetaNetX MNXR109242

9. cellobiose glucohydrolase, EC 3.2.1.21
   H2O + beta-Cellobiose => 2 beta-D-Glucose  (cytosol)
   Genes: EGBHEG_06150 or EGBHEG_06940 or EGBHEG_07695 or EGBHEG_07935 or EGBHEG_08315 or EGBHEG_08360 or EGBHEG_08370 or EGBHEG_11200 or EGBHEG_11425 or EGBHEG_12800 or EGBHEG_13035 or EGBHEG_15260 or EGBHEG_20945 or EGBHEG_26220

10. cellobiose glucohydrolase, EC 3.2.1.21
   H2O + alpha-Cellobiose => 2 ALPHA-D-GLUCOSE  (cytosol)
   Genes: EGBHEG_06150 or EGBHEG_06940 or EGBHEG_07695 or EGBHEG_07935 or EGBHEG_08315 or EGBHEG_08360 or EGBHEG_08370 or EGBHEG_11200 or EGBHEG_11425 or EGBHEG_12800 or EGBHEG_13035 or EGBHEG_15260 or EGBHEG_20945 or EGBHEG_26220

11. Cyanoglycoside glucohydrolase, EC 3.2.1.21
   H2O + Cyanoglycoside => beta-D-Glucose + Cyanohydrin  (cytosol)
   Genes: EGBHEG_06150 or EGBHEG_06940 or EGBHEG_07695 or EGBHEG_07935 or EGBHEG_08315 or EGBHEG_08360 or EGBHEG_08370 or EGBHEG_11200 or EGBHEG_11425 or EGBHEG_12800 or EGBHEG_13035 or EGBHEG_15260 or EGBHEG_20945 or EGBHEG_26220

12. Cyanoglycoside glucohydrolase, EC 3.2.1.21
   H2O + Cyanoglycoside => Cyanohydrin + ALPHA-D-GLUCOSE  (cytosol)
   Genes: EGBHEG_06150 or EGBHEG_06940 or EGBHEG_07695 or EGBHEG_07935 or EGBHEG_08315 or EGBHEG_08360 or EGBHEG_08370 or EGBHEG_11200 or EGBHEG_11425 or EGBHEG_12800 or EGBHEG_13035 or EGBHEG_15260 or EGBHEG_20945 or EGBHEG_26220

13. beta-D-Glucosyl-2-coumarinate glucohydrolase, EC 3.2.1.21
   H2O + beta-D-Glucosyl-2-coumarinate => beta-D-Glucose + 2-Coumarinate  (cytosol)
   Genes: EGBHEG_06150 or EGBHEG_06940 or EGBHEG_07695 or EGBHEG_07935 or EGBHEG_08315 or EGBHEG_08360 or EGBHEG_08370 or EGBHEG_11200 or EGBHEG_11425 or EGBHEG_12800 or EGBHEG_13035 or EGBHEG_15260 or EGBHEG_20945 or EGBHEG_26220

14. beta-D-Glucosyl-2-coumarinate glucohydrolase, EC 3.2.1.21
   H2O + beta-D-Glucosyl-2-coumarinate => 2-Coumarinate + ALPHA-D-GLUCOSE  (cytosol)
   Genes: EGBHEG_06150 or EGBHEG_06940 or EGBHEG_07695 or EGBHEG_07935 or EGBHEG_08315 or EGBHEG_08360 or EGBHEG_08370 or EGBHEG_11200 or EGBHEG_11425 or EGBHEG_12800 or EGBHEG_13035 or EGBHEG_15260 or EGBHEG_20945 or EGBHEG_26220

15. 1,4-beta-D-Glucan glucohydrolase, EC 3.2.1.21
   H2O + Cellulose => beta-D-Glucose  (cytosol)
   Genes: EGBHEG_06150 or EGBHEG_06940 or EGBHEG_07695 or EGBHEG_07935 or EGBHEG_08315 or EGBHEG_08360 or EGBHEG_08370 or EGBHEG_11200 or EGBHEG_11425 or EGBHEG_12800 or EGBHEG_13035 or EGBHEG_15260 or EGBHEG_20945 or EGBHEG_26220

16. Extracellular cellulose degradation, EC 3.2.1.21
   499 H2O + Cellulose-e0 => 500 D-Glucose  (extracellular space)
   Genes: EGBHEG_06150 or EGBHEG_06940 or EGBHEG_07695 or EGBHEG_07935 or EGBHEG_08315 or EGBHEG_08360 or EGBHEG_08370 or EGBHEG_11200 or EGBHEG_11425 or EGBHEG_12800 or EGBHEG_13035 or EGBHEG_15260 or EGBHEG_20945 or EGBHEG_26220